Transport Outer Membrane Porin in Salmonella enterica subsp. enterica serovar Typhimurium str. LT2 (part 2 of 2)
Subsystem of salty-1119-2201-3+ (johnmay/metingear), a genome-scale metabolic model of Salmonella enterica subsp. enterica serovar Typhimurium str. LT2. It holds 267 reactions and 4 genes.

reaction | equation | compartment | EC | gene rule | PMID
GMPtex: GMP transport via diffusion extracellular to periplasm | GMP [extracellular] <=> GMP [periplasm] | several | - | phoE [STM0320] or ompF [STM0999] or ompN [STM1473] or ompC [STM2267] | -
GSNtex: guanosine transport via diffusion extracellular to periplasm | Guanosine [extracellular] <=> Guanosine [periplasm] | several | - | phoE [STM0320] or ompF [STM0999] or ompN [STM1473] or ompC [STM2267] | -
GTHOXtex: glutathione ox transport via diffusion extracellular to periplasm | Oxidized-glutathione [extracellular] <=> Oxidized-glutathione [periplasm] | several | - | phoE [STM0320] or ompF [STM0999] or ompN [STM1473] or ompC [STM2267] | -
GTHRDtex: glutathione transport via diffusion extracellular to periplasm | Reduced-glutathione [extracellular] <=> Reduced-glutathione [periplasm] | several | - | phoE [STM0320] or ompF [STM0999] or ompN [STM1473] or ompC [STM2267] | -
GTPtex: GTP transport via diffusion extracellular to periplasm | GTP [extracellular] <=> GTP [periplasm] | several | - | phoE [STM0320] or ompF [STM0999] or ompN [STM1473] or ompC [STM2267] | -
H2O2tex: hydrogen peroxide transport via diffusion external | Hydrogen-peroxide [extracellular] <=> Hydrogen-peroxide [periplasm] | several | - | phoE [STM0320] or ompF [STM0999] or ompN [STM1473] or ompC [STM2267] | -
H2Stex: h2s transport via diffusion extracellular to periplasm | Hydrogen-sulfide [extracellular] <=> Hydrogen-sulfide [periplasm] | several | - | phoE [STM0320] or ompF [STM0999] or ompN [STM1473] or ompC [STM2267] | -
H2tex: hydrogen transport via diffusion extracellular to periplasm | H2 [extracellular] <=> H2 [periplasm] | several | - | phoE [STM0320] or ompF [STM0999] or ompN [STM1473] or ompC [STM2267] | -
HCINNMtex: 3 hydroxycinnamic acid transport via diffusion extracellular to periplasm | 3-hydroxycinnamic-acid [extracellular] <=> 3-hydroxycinnamic-acid [periplasm] | several | - | phoE [STM0320] or ompF [STM0999] or ompN [STM1473] or ompC [STM2267] | -
HG2tex: mercury Hg2 transport via diffusion extracellular to periplasm | Hg2 [extracellular] <=> Hg2 [periplasm] | several | - | phoE [STM0320] or ompF [STM0999] or ompN [STM1473] or ompC [STM2267] | -
HIStex: L histidine transport via diffusion extracellular to periplasm | L-Histidine [extracellular] <=> L-Histidine [periplasm] | several | - | phoE [STM0320] or ompF [STM0999] or ompN [STM1473] or ompC [STM2267] | -
HOMtex: L homoserine transport via diffusion extracellular to periplasm | L-Homoserine [extracellular] <=> L-Homoserine [periplasm] | several | - | phoE [STM0320] or ompF [STM0999] or ompN [STM1473] or ompC [STM2267] | -
HPPPNtex: 3 3 hydroxyphenyl propionate transport via diffusion extracellular to periplasm | 3-3-hydroxy-phenyl-propionate [extracellular] <=> 3-3-hydroxy-phenyl-propionate [periplasm] | several | - | phoE [STM0320] or ompF [STM0999] or ompN [STM1473] or ompC [STM2267] | -
HXAtex: Hexanoate transport via diffusion extracellular to periplasm | Hexanoate-n-C60 [extracellular] <=> Hexanoate-n-C60 [periplasm] | several | - | phoE [STM0320] or ompF [STM0999] or ompN [STM1473] or ompC [STM2267] | -
HYXNtex: Hypoxanthine transport via diffusion extracellular to periplasm | Hypoxanthine [extracellular] <=> Hypoxanthine [periplasm] | several | - | phoE [STM0320] or ompF [STM0999] or ompN [STM1473] or ompC [STM2267] | -
Htex: proton transport via diffusion extracellular to periplasm | H [extracellular] <=> H [periplasm] | several | - | ompF [STM0999] or ompN [STM1473] or ompC [STM2267] or phoE [STM0320] | -
IDONtex: L idonate transport via diffusion extracellular to periplasm | L-Idonate [extracellular] <=> L-Idonate [periplasm] | several | - | phoE [STM0320] or ompF [STM0999] or ompN [STM1473] or ompC [STM2267] | -
ILEtex: L isoleucine transport via diffusion extracellular to periplasm | L-Isoleucine [extracellular] <=> L-Isoleucine [periplasm] | several | - | phoE [STM0320] or ompF [STM0999] or ompN [STM1473] or ompC [STM2267] | -
IMPtex: IMP transport via diffusion extracellular to periplasm | IMP [extracellular] <=> IMP [periplasm] | several | - | phoE [STM0320] or ompF [STM0999] or ompN [STM1473] or ompC [STM2267] | -
INDOLEtex: Indole transport via diffusion extracellular to periplasm | Indole [extracellular] <=> Indole [periplasm] | several | - | phoE [STM0320] or ompF [STM0999] or ompN [STM1473] or ompC [STM2267] | -
INSTtex: inositol transport via diffusion extracellular to periplasm | myo-Inositol [extracellular] <=> myo-Inositol [periplasm] | several | - | phoE [STM0320] or ompF [STM0999] or ompN [STM1473] or ompC [STM2267] | -
ISETACtex: isethionate transport via diffusion extracellular to periplasm | Isethionic-acid [extracellular] <=> Isethionic-acid [periplasm] | several | - | phoE [STM0320] or ompF [STM0999] or ompN [STM1473] or ompC [STM2267] | -
Ktex: potassium transport via diffusion extracellular to periplasm | potassium [extracellular] <=> potassium [periplasm] | several | - | phoE [STM0320] or ompF [STM0999] or ompN [STM1473] or ompC [STM2267] | -
LCTStex: Lactose transport via diffusion extracellular to periplasm | Lactose [extracellular] <=> Lactose [periplasm] | several | - | phoE [STM0320] or ompF [STM0999] or ompN [STM1473] or ompC [STM2267] | -
LEUtex: L leucine transport via diffusion extracellular to periplasm | L-Leucine [extracellular] <=> L-Leucine [periplasm] | several | - | phoE [STM0320] or ompF [STM0999] or ompN [STM1473] or ompC [STM2267] | -
LYStex: L lysine transport via diffusion extracellular to periplasm | L-Lysine [extracellular] <=> L-Lysine [periplasm] | several | - | phoE [STM0320] or ompF [STM0999] or ompN [STM1473] or ompC [STM2267] | -
LYXtex: L Lyxose transport via diffusion extracellular to periplasm | L-Lyxose [extracellular] <=> L-Lyxose [periplasm] | several | - | phoE [STM0320] or ompF [STM0999] or ompN [STM1473] or ompC [STM2267] | -
L_LACtex: L lactate transport via diffusion extracellular to periplasm | L-Lactate [extracellular] <=> L-Lactate [periplasm] | several | - | phoE [STM0320] or ompF [STM0999] or ompN [STM1473] or ompC [STM2267] | -
MALDtex: D Malate transport via diffusion extracellular to periplasm | D-Malate [extracellular] <=> D-Malate [periplasm] | several | - | ompN [STM1473] or ompF [STM0999] or ompC [STM2267] or phoE [STM0320] | -
MALtex: Malate transport via diffusion extracellular to periplasm | L-Malate [extracellular] <=> L-Malate [periplasm] | several | - | phoE [STM0320] or ompF [STM0999] or ompN [STM1473] or ompC [STM2267] | -
MAN6Ptex: Mannose 6 phosphate transport via diffusion extracellular to periplasm | D-Mannose-6-phosphate [extracellular] <=> D-Mannose-6-phosphate [periplasm] | several | - | phoE [STM0320] or ompF [STM0999] or ompN [STM1473] or ompC [STM2267] | -
MANGLYCtex: 2 O alpha mannosyl D glycerate transport via diffusion extracellular to periplasm | 2-alpha-D-Mannosyl-D-glycerate [extracellular] <=> 2-alpha-D-Mannosyl-D-glycerate [periplasm] | several | - | phoE [STM0320] or ompF [STM0999] or ompN [STM1473] or ompC [STM2267] | -
MANtex: D mannose transport via diffusion extracellular to periplasm | D-Mannose [extracellular] <=> D-Mannose [periplasm] | several | - | phoE [STM0320] or ompF [STM0999] or ompN [STM1473] or ompC [STM2267] | -
MELIBtex: melibiose transport via diffusion extracellular to periplasm | Melibiose [extracellular] <=> Melibiose [periplasm] | several | - | phoE [STM0320] or ompF [STM0999] or ompN [STM1473] or ompC [STM2267] | -
METDtex: D methionine transport via diffusion extracellular to periplasm | D-Methionine [extracellular] <=> D-Methionine [periplasm] | several | - | ompN [STM1473] or ompC [STM2267] or phoE [STM0320] or ompF [STM0999] | -
METSOX1tex: L methionine S oxide diffusion extracellular | L-Methionine-Sulfoxide [extracellular] <=> L-Methionine-Sulfoxide [periplasm] | several | - | phoE [STM0320] or ompF [STM0999] or ompN [STM1473] or ompC [STM2267] | -
METSOX2tex: L methionine R oxide diffusion extracellular | L-methionine-R-sulfoxide [extracellular] <=> L-methionine-R-sulfoxide [periplasm] | several | - | phoE [STM0320] or ompF [STM0999] or ompN [STM1473] or ompC [STM2267] | -
METtex: L methionine transport via diffusion extracellular to periplasm | L-Methionine [extracellular] <=> L-Methionine [periplasm] | several | - | phoE [STM0320] or ompF [STM0999] or ompN [STM1473] or ompC [STM2267] | -
MG2tex: magnesium Mg2 transport via diffusion extracellular to periplasm | magnesium [extracellular] <=> magnesium [periplasm] | several | - | phoE [STM0320] or ompF [STM0999] or ompN [STM1473] or ompC [STM2267] | -
MMETtex: S methyl L methionine transport via diffusion extracellular to periplasm | S-Methyl-L-methionine [extracellular] <=> S-Methyl-L-methionine [periplasm] | several | - | phoE [STM0320] or ompF [STM0999] or ompN [STM1473] or ompC [STM2267] | -
MNLtex: mannitol transport via diffusion extracellular to periplasm | D-Mannitol [extracellular] <=> D-Mannitol [periplasm] | several | - | phoE [STM0320] or ompF [STM0999] or ompN [STM1473] or ompC [STM2267] | -
MNtex: Manganese Mn2 transport via diffusion extracellular to periplasm | Mn2 [extracellular] <=> Mn2 [periplasm] | several | - | phoE [STM0320] or ompF [STM0999] or ompN [STM1473] or ompC [STM2267] | -
MOBDtex: molybdate transport via diffusion extracellular to periplasm | Molybdate-MoO4 [extracellular] <=> Molybdate-MoO4 [periplasm] | several | - | phoE [STM0320] or ompF [STM0999] or ompN [STM1473] or ompC [STM2267] | -
MSO3tex: methanesulfonate transport via diffusion extracellular to periplasm | methanesulfonate [extracellular] <=> methanesulfonate [periplasm] | several | - | phoE [STM0320] or ompF [STM0999] or ompN [STM1473] or ompC [STM2267] | -
N2Otex: nitrious oxide transport via diffusion extracellular to periplasm | Nitrous-oxide [extracellular] <=> Nitrous-oxide [periplasm] | several | - | phoE [STM0320] or ompF [STM0999] or ompN [STM1473] or ompC [STM2267] | -
NACtex: Nicotinic acid transport via diffusion extracellular to periplasm | Nicotinate [extracellular] <=> Nicotinate [periplasm] | several | - | phoE [STM0320] or ompF [STM0999] or ompN [STM1473] or ompC [STM2267] | -
NAtex: sodium transport via diffusion extracellular to periplasm | Sodium [extracellular] <=> Sodium [periplasm] | several | - | phoE [STM0320] or ompF [STM0999] or ompN [STM1473] or ompC [STM2267] | -
NH4tex: ammonia transport via diffusion extracellular to periplasm | Ammonium [extracellular] <=> Ammonium [periplasm] | several | - | phoE [STM0320] or ompF [STM0999] or ompN [STM1473] or ompC [STM2267] | -
NI2tex: nickel transport via diffusion extracellular to periplasm | nickel [extracellular] <=> nickel [periplasm] | several | - | phoE [STM0320] or ompF [STM0999] or ompN [STM1473] or ompC [STM2267] | -
NMNtex: NMN transport via diffusion extracellular to periplasm | NMN [extracellular] <=> NMN [periplasm] | several | - | phoE [STM0320] or ompF [STM0999] or ompN [STM1473] or ompC [STM2267] | -
NO2tex: nitrite transport via diffusion extracellular to periplasm | Nitrite [extracellular] <=> Nitrite [periplasm] | several | - | phoE [STM0320] or ompF [STM0999] or ompN [STM1473] or ompC [STM2267] | -
NO3tex: nitrate transport via diffusion extracellular to periplasm | Nitrate [extracellular] <=> Nitrate [periplasm] | several | - | phoE [STM0320] or ompF [STM0999] or ompC [STM2267] or ompN [STM1473] | -
NOtex: nitric oxide transport via diffusion extracellular to periplasm | Nitric-oxide [extracellular] <=> Nitric-oxide [periplasm] | several | - | phoE [STM0320] or ompF [STM0999] or ompN [STM1473] or ompC [STM2267] | -
O2Stex: superoxide anion transport via diffusion extracellular to periplasm | Superoxide-anion [extracellular] <=> Superoxide-anion [periplasm] | several | - | phoE [STM0320] or ompF [STM0999] or ompN [STM1473] or ompC [STM2267] | -
O2tex: oxygen transport via diffusion extracellular to periplasm | O2 [extracellular] <=> O2 [periplasm] | several | - | phoE [STM0320] or ompF [STM0999] or ompN [STM1473] or ompC [STM2267] | -
OCTAtex: Octanoate transport via diffusion extracellular to periplasm | octanoate-n-C80 [extracellular] <=> octanoate-n-C80 [periplasm] | several | - | phoE [STM0320] or ompF [STM0999] or ompN [STM1473] or ompC [STM2267] | -
ORNtex: ornithine transport via diffusion extracellular to periplasm | Ornithine [extracellular] <=> Ornithine [periplasm] | several | - | phoE [STM0320] or ompF [STM0999] or ompN [STM1473] or ompC [STM2267] | -
OROTtex: Orotate transport via diffusion extracellular to periplasm | Orotate [extracellular] <=> Orotate [periplasm] | several | - | ompN [STM1473] or ompF [STM0999] or phoE [STM0320] or ompC [STM2267] | -
OAAtex: Oxaloacetate transport via diffusion extracellular to periplasm | Oxaloacetate [extracellular] <=> Oxaloacetate [periplasm] | several | 5.3.2.2 | ompN [STM1473] or ompF [STM0999] or phoE [STM0320] or ompC [STM2267] | -
PACALDtex: phenethylacetaldehyde transport via diffusion extracellular to periplasm | Phenylacetaldehyde [extracellular] <=> Phenylacetaldehyde [periplasm] | several | - | phoE [STM0320] or ompF [STM0999] or ompN [STM1473] or ompC [STM2267] | -
PEAMNtex: phenethylamine transport via diffusion extracellular to periplasm | Phenethylamine [extracellular] <=> Phenethylamine [periplasm] | several | - | phoE [STM0320] or ompF [STM0999] or ompN [STM1473] or ompC [STM2267] | -
PHEtex: L phenylalanine transport via diffusion extracellular to periplasm | L-Phenylalanine [extracellular] <=> L-Phenylalanine [periplasm] | several | - | phoE [STM0320] or ompF [STM0999] or ompN [STM1473] or ompC [STM2267] | -
PItex: phosphate transport via diffusion extracellular to periplasm | Phosphate [extracellular] <=> Phosphate [periplasm] | several | - | phoE [STM0320] or ompF [STM0999] or ompN [STM1473] or ompC [STM2267] | -
PNTOtex: Pantothenate transport via diffusion extracellular to periplasm | R-Pantothenate [extracellular] <=> R-Pantothenate [periplasm] | several | - | phoE [STM0320] or ompF [STM0999] or ompN [STM1473] or ompC [STM2267] | -
PPALtex: propanal transport via diffusion extracellular to periplasm | Propanal [extracellular] <=> Propanal [periplasm] | several | - | phoE [STM0320] or ompF [STM0999] or ompN [STM1473] or ompC [STM2267] | -
PPAtex: propionate transport via diffusion | Propionate-n-C30 [extracellular] <=> Propionate-n-C30 [periplasm] | several | - | ompN [STM1473] or ompF [STM0999] or ompC [STM2267] or phoE [STM0320] | -
PPPNtex: 3 phenylpropionate transport via diffusion extracellular to periplasm | Phenylpropanoate [extracellular] <=> Phenylpropanoate [periplasm] | several | - | phoE [STM0320] or ompF [STM0999] or ompN [STM1473] or ompC [STM2267] | -
PPTtex: Phosphonate transport via diffusion extracellular to periplasm | Phosphonate [extracellular] <=> Phosphonate [periplasm] | several | - | phoE [STM0320] or ompF [STM0999] or ompN [STM1473] or ompC [STM2267] | -
PROGLYtex: L Prolinylglycine transport via diffusion extracellular to periplasm | L-Prolinylglycine [extracellular] <=> L-Prolinylglycine [periplasm] | several | - | phoE [STM0320] or ompF [STM0999] or ompN [STM1473] or ompC [STM2267] | -
PROtex: L proline transport via diffusion extracellular to periplasm | L-Proline [extracellular] <=> L-Proline [periplasm] | several | - | phoE [STM0320] or ompF [STM0999] or ompN [STM1473] or ompC [STM2267] | -
PSCLYStex: psicoselysine transporter via diffusion extracellular | psicoselysine [extracellular] <=> psicoselysine [periplasm] | several | - | ompC [STM2267] or ompN [STM1473] or phoE [STM0320] or ompF [STM0999] | -
PSERtex: phospho L serine transport via diffusion extracellular to periplasm | O-Phospho-L-serine [extracellular] <=> O-Phospho-L-serine [periplasm] | several | - | phoE [STM0320] or ompF [STM0999] or ompN [STM1473] or ompC [STM2267] | -
PTRCtex: putrescine transport via diffusion extracellular to periplasm | Putrescine [extracellular] <=> Putrescine [periplasm] | several | - | phoE [STM0320] or ompF [STM0999] or ompN [STM1473] or ompC [STM2267] | -
PYRtex: pyruvate transport via diffusion extracellular to periplasm | Pyruvate [extracellular] <=> Pyruvate [periplasm] | several | - | phoE [STM0320] or ompF [STM0999] or ompN [STM1473] or ompC [STM2267] | -
R5Ptex: Ribose 5 phosphate transport via diffusion extracellular to periplasm | alpha-D-Ribose-5-phosphate [extracellular] <=> alpha-D-Ribose-5-phosphate [periplasm] | several | - | phoE [STM0320] or ompF [STM0999] or ompN [STM1473] or ompC [STM2267] | -
RIBtex: ribose transport via diffusion extracellular to periplasm | D-Ribose [extracellular] <=> D-Ribose [periplasm] | several | - | phoE [STM0320] or ompF [STM0999] or ompN [STM1473] or ompC [STM2267] | -
RMNtex: L rhamnose transport via diffusion extracellular to periplasm | L-Rhamnose [extracellular] <=> L-Rhamnose [periplasm] | several | - | phoE [STM0320] or ompF [STM0999] or ompN [STM1473] or ompC [STM2267] | -
SBTtex: D sorbitol transport via diffusion extracellular to periplasm | D-Sorbitol [extracellular] <=> D-Sorbitol [periplasm] | several | - | phoE [STM0320] or ompF [STM0999] or ompN [STM1473] or ompC [STM2267] | -
SERtex: L serine transport via diffusion extracellular to periplasm | L-Serine [extracellular] <=> L-Serine [periplasm] | several | - | phoE [STM0320] or ompF [STM0999] or ompN [STM1473] or ompC [STM2267] | -
SKMtex: shikimate transport via diffusion extracellular to periplasm | Shikimate [extracellular] <=> Shikimate [periplasm] | several | - | phoE [STM0320] or ompF [STM0999] or ompN [STM1473] or ompC [STM2267] | -
SO2tex: SO2 transport via diffusion extracellular to periplasm | sulfur-dioxide [extracellular] <=> sulfur-dioxide [periplasm] | several | - | phoE [STM0320] or ompF [STM0999] or ompN [STM1473] or ompC [STM2267] | -
SO3tex: sulfite transport via diffusion extracellular to periplasm | Sulfite [extracellular] <=> Sulfite [periplasm] | several | - | ompN [STM1473] or ompC [STM2267] or phoE [STM0320] or ompF [STM0999] | -
SO4tex: sulfate transport via diffusion extracellular to periplasm | Sulfate [extracellular] <=> Sulfate [periplasm] | several | - | phoE [STM0320] or ompF [STM0999] or ompN [STM1473] or ompC [STM2267] | -
SPMDtex: spermidine transport via diffusion extracellular to periplasm | Spermidine [extracellular] <=> Spermidine [periplasm] | several | - | phoE [STM0320] or ompF [STM0999] or ompN [STM1473] or ompC [STM2267] | -
SUCCtex: succinate transport via diffusion extracellular to periplasm | Succinate [extracellular] <=> Succinate [periplasm] | several | - | phoE [STM0320] or ompF [STM0999] or ompN [STM1473] or ompC [STM2267] | -
SUCRtex: sucrose transport transport via diffusion extracellular to periplasm | Sucrose [extracellular] <=> Sucrose [periplasm] | several | - | phoE [STM0320] or ompF [STM0999] or ompN [STM1473] or ompC [STM2267] | -
SULFACtex: sulfoaceate transport via diffusion extracellular to periplasm | sulfoacetate [extracellular] <=> sulfoacetate [periplasm] | several | - | phoE [STM0320] or ompF [STM0999] or ompN [STM1473] or ompC [STM2267] | -
TARTRtex: Tartrate transport via diffusion extracellular to periplasm | L-tartrate [extracellular] <=> L-tartrate [periplasm] | several | - | phoE [STM0320] or ompF [STM0999] or ompN [STM1473] or ompC [STM2267] | -
TAURtex: taurine transport via diffusion extracellular to periplasm | Taurine [extracellular] <=> Taurine [periplasm] | several | - | phoE [STM0320] or ompF [STM0999] or ompN [STM1473] or ompC [STM2267] | -
TCYNTtex: Thiocyanate transport via diffusion extracellular to periplasm | Thiocyanate [extracellular] <=> Thiocyanate [periplasm] | several | - | phoE [STM0320] or ompF [STM0999] or ompN [STM1473] or ompC [STM2267] | -
THMDtex: thymidine transport via diffusion extracellular to periplasm | Thymidine [extracellular] <=> Thymidine [periplasm] | several | - | phoE [STM0320] or ompF [STM0999] or ompN [STM1473] or ompC [STM2267] | -
THMtex: Thiamine transport via diffusion extracellular to periplasm | Thiamin [extracellular] <=> Thiamin [periplasm] | several | - | phoE [STM0320] or ompF [STM0999] or ompN [STM1473] or ompC [STM2267] | -
THRPtex: phospho L threonine transport via diffusion extracellular to periplasm | L-Threonine-O-3-phosphate [extracellular] <=> L-Threonine-O-3-phosphate [periplasm] | several | - | phoE [STM0320] or ompF [STM0999] or ompN [STM1473] or ompC [STM2267] | -
THRtex: L threonine transport via diffusion extracellular to periplasm | L-Threonine [extracellular] <=> L-Threonine [periplasm] | several | - | phoE [STM0320] or ompF [STM0999] or ompN [STM1473] or ompC [STM2267] | -
THYMtex: thymine transport via diffusion extracellular to periplasm | Thymine [extracellular] <=> Thymine [periplasm] | several | - | ompN [STM1473] or ompC [STM2267] or phoE [STM0320] or ompF [STM0999] | -
TMAOtex: Trimethylamine N oxide transport via diffusion extracellular to periplasm | Trimethylamine-N-oxide [extracellular] <=> Trimethylamine-N-oxide [periplasm] | several | - | phoE [STM0320] or ompF [STM0999] or ompN [STM1473] or ompC [STM2267] | -
TMAtex: Trimethylamine transport via diffusion extracellular to periplasm | trimethylamine [extracellular] <=> trimethylamine [periplasm] | several | - | phoE [STM0320] or ompF [STM0999] or ompN [STM1473] or ompC [STM2267] | -
TREtex: trehalose transport via diffusion extracellular to periplasm | Trehalose [extracellular] <=> Trehalose [periplasm] | several | - | phoE [STM0320] or ompF [STM0999] or ompN [STM1473] or ompC [STM2267] | -
TRPtex: L tryptophan transport via diffusion extracellular to periplasm | L-Tryptophan [extracellular] <=> L-Tryptophan [periplasm] | several | - | phoE [STM0320] or ompF [STM0999] or ompN [STM1473] or ompC [STM2267] | -
TSULtex: thiosulfate transport via diffusion extracellular to periplasm | Thiosulfate [extracellular] <=> Thiosulfate [periplasm] | several | - | phoE [STM0320] or ompF [STM0999] or ompN [STM1473] or ompC [STM2267] | -
TUNGStex: tungstate transport via diffusion extracellular to periplasm | tungstate [extracellular] <=> tungstate [periplasm] | several | - | ompC [STM2267] or ompN [STM1473] or phoE [STM0320] or ompF [STM0999] | -
TYMtex: tyramine transport via diffusion extracellular to periplasm | Tyramine [extracellular] <=> Tyramine [periplasm] | several | - | phoE [STM0320] or ompF [STM0999] or ompN [STM1473] or ompC [STM2267] | -
TYRPtex: phopho L tyrosine transport via diffusion extracellular to periplasm | Phosphotyrosine [extracellular] <=> Phosphotyrosine [periplasm] | several | - | phoE [STM0320] or ompF [STM0999] or ompN [STM1473] or ompC [STM2267] | -
TYRtex: L tyrosine transport via diffusion extracellular to periplasm | L-Tyrosine [extracellular] <=> L-Tyrosine [periplasm] | several | - | phoE [STM0320] or ompF [STM0999] or ompN [STM1473] or ompC [STM2267] | -
UACGAMtex: UDP N acetyl D glucosamine transport via diffusion extracellular to periplasm | UDP-N-acetyl-D-glucosamine [extracellular] <=> UDP-N-acetyl-D-glucosamine [periplasm] | several | - | phoE [STM0320] or ompF [STM0999] or ompN [STM1473] or ompC [STM2267] | -
UDPACGALtex: UDP N acetyl D galactosamine transport via diffusion extracellular to periplasm | UDP-N-acetyl-D-galactosamine [extracellular] <=> UDP-N-acetyl-D-galactosamine [periplasm] | several | - | phoE [STM0320] or ompF [STM0999] or ompN [STM1473] or ompC [STM2267] | -
UDPGALtex: UDPgalactose transport via diffusion extracellular to periplasm | UDPgalactose [extracellular] <=> UDPgalactose [periplasm] | several | - | phoE [STM0320] or ompF [STM0999] or ompN [STM1473] or ompC [STM2267] | -
UDPGLCURtex: UDP D glucuronate transport via diffusion extracellular to periplasm | UDP-D-glucuronate [extracellular] <=> UDP-D-glucuronate [periplasm] | several | - | phoE [STM0320] or ompF [STM0999] or ompN [STM1473] or ompC [STM2267] | -
UDPGtex: UDPglucose transport via diffusion extracellular to periplasm | UDPglucose [extracellular] <=> UDPglucose [periplasm] | several | - | phoE [STM0320] or ompF [STM0999] or ompN [STM1473] or ompC [STM2267] | -
UMPtex: UMP transport via diffusion extracellular to periplasm | UMP [extracellular] <=> UMP [periplasm] | several | - | ompF [STM0999] or ompN [STM1473] or ompC [STM2267] or phoE [STM0320] | -
URAtex: uracil transport via diffusion extracellular to periplasm | Uracil [extracellular] <=> Uracil [periplasm] | several | - | phoE [STM0320] or ompF [STM0999] or ompN [STM1473] or ompC [STM2267] | -
UREAtex: Urea transport via diffusion extracellular to periplasm | Urea [extracellular] <=> Urea [periplasm] | several | - | phoE [STM0320] or ompF [STM0999] or ompN [STM1473] or ompC [STM2267] | -
VALtex: L valine transport via diffusion extracellular to periplasm | L-Valine [extracellular] <=> L-Valine [periplasm] | several | - | phoE [STM0320] or ompF [STM0999] or ompN [STM1473] or ompC [STM2267] | -
XANtex: xanthine transport via diffusion extracellular to periplasm | Xanthine [extracellular] <=> Xanthine [periplasm] | several | - | phoE [STM0320] or ompF [STM0999] or ompN [STM1473] or ompC [STM2267] | -
XMPtex: XMP transport via diffusion extracellular to periplasm | Xanthosine-5-phosphate [extracellular] <=> Xanthosine-5-phosphate [periplasm] | several | - | phoE [STM0320] or ompF [STM0999] or ompN [STM1473] or ompC [STM2267] | -
XTSNtex: xanthosine transport via diffusion extracellular to periplasm | Xanthosine [extracellular] <=> Xanthosine [periplasm] | several | - | phoE [STM0320] or ompF [STM0999] or ompN [STM1473] or ompC [STM2267] | -
XYLUtex: L xylulose transport via diffusion extracellular to periplasm | L-Xylulose [extracellular] <=> L-Xylulose [periplasm] | several | - | phoE [STM0320] or ompF [STM0999] or ompN [STM1473] or ompC [STM2267] | -
XYLtex: D xylose transport via diffusion extracellular to periplasm | D-Xylose [extracellular] <=> D-Xylose [periplasm] | several | - | phoE [STM0320] or ompF [STM0999] or ompN [STM1473] or ompC [STM2267] | -
Zn2tex: zinc Zn2 transport via diffusion extracellular to periplasm | Zinc [extracellular] <=> Zinc [periplasm] | several | - | phoE [STM0320] or ompF [STM0999] or ompN [STM1473] or ompC [STM2267] | -
AEPtex: AEP transport via diffusion extracellular to periplasm | 2-Aminoethylphosphonate [extracellular] <=> 2-Aminoethylphosphonate [periplasm] | several | - | phoE [STM0320] or ompF [STM0999] or ompN [STM1473] or ompC [STM2267] | -
4hoxpactex: 4 hydroxyphenylacetate transport via diffusion extracellular to periplasm | 4-Hydroxyphenylacetate [extracellular] <=> 4-Hydroxyphenylacetate [periplasm] | several | - | phoE [STM0320] or ompF [STM0999] or ompN [STM1473] or ompC [STM2267] | -
REMNANT1tex: residual atoms of reaction DMBZIDSYN transport via diffusion extracellular to periplasm | residual-atoms-of-reaction-DMBZIDSYN [extracellular] <=> residual-atoms-of-reaction-DMBZIDSYN [periplasm] | several | - | phoE [STM0320] or ompF [STM0999] or ompN [STM1473] or ompC [STM2267] | -
SALCHSXtex: Salmochelin SX via diffusion extracellular to periplasm | Salmochelin-SX [extracellular] <=> Salmochelin-SX [periplasm] | several | - | phoE [STM0320] or ompF [STM0999] or ompN [STM1473] or ompC [STM2267] | -
TAGtex: D Tagatose transport via diffusion extracellular to periplasm | D-Tagatose [extracellular] <=> D-Tagatose [periplasm] | several | - | phoE [STM0320] or ompF [STM0999] or ompN [STM1473] or ompC [STM2267] | -
AIRStex: Aminoimidazole riboside transport via diffusion extracellular to periplasm | Aminoimidazole-riboside [extracellular] <=> Aminoimidazole-riboside [periplasm] | several | - | phoE [STM0320] or ompF [STM0999] or ompN [STM1473] or ompC [STM2267] | -
PEPtex: Phosphoenolpyruvate transport via diffusion extracellular to periplasm | Phosphoenolpyruvate [extracellular] <=> Phosphoenolpyruvate [periplasm] | several | - | phoE [STM0320] or ompF [STM0999] or ompN [STM1473] or ompC [STM2267] | -
2PGtex: D Glycerate 2 phosphate transport via diffusion extracellular to periplasm | D-Glycerate-2-phosphate [extracellular] <=> D-Glycerate-2-phosphate [periplasm] | several | - | phoE [STM0320] or ompF [STM0999] or ompN [STM1473] or ompC [STM2267] | -
3PGtex: 3 Phospho D glycerate transport via diffusion extracellular to periplasm | 3-Phospho-D-glycerate [extracellular] <=> 3-Phospho-D-glycerate [periplasm] | several | - | phoE [STM0320] or ompF [STM0999] or ompN [STM1473] or ompC [STM2267] | -
TETtex: Tetrathionate transport via diffusion extracellular to periplasm | Tetrathionate [extracellular] <=> Tetrathionate [periplasm] | several | - | phoE [STM0320] or ompF [STM0999] or ompN [STM1473] or ompC [STM2267] | -
FOAMtex: Formamide transport via diffusion extracellular to periplasm | Formamide [extracellular] <=> Formamide [periplasm] | several | - | phoE [STM0320] or ompF [STM0999] or ompN [STM1473] or ompC [STM2267] | -
TARTRDtex: D Tartrate transport via diffusion extracellular to periplasm | D-tartrate [extracellular] <=> D-tartrate [periplasm] | several | - | phoE [STM0320] or ompF [STM0999] or ompN [STM1473] or ompC [STM2267] | -
FEROXGtex: Ferrioxamine G transport via diffusion extracellular to periplasm | Ferrioxamine-G [extracellular] <=> Ferrioxamine-G [periplasm] | several | - | phoE [STM0320] or ompF [STM0999] or ompN [STM1473] or ompC [STM2267] | -
FEROXEtex: Ferrioxamine E transport via diffusion extracellular to periplasm | Ferrioxamine-E [extracellular] <=> Ferrioxamine-E [periplasm] | several | - | phoE [STM0320] or ompF [STM0999] or ompN [STM1473] or ompC [STM2267] | -
FEROXBtex: Ferrioxamine B transport via diffusion extracellular to periplasm | Ferrioxamine-B [extracellular] <=> Ferrioxamine-B [periplasm] | several | - | phoE [STM0320] or ompF [STM0999] or ompN [STM1473] or ompC [STM2267] | -
DRIBtex: deoxyribose transport via diffusion extracellular to periplasm | 2-Deoxy-D-ribose [extracellular] <=> 2-Deoxy-D-ribose [periplasm] | several | - | phoE [STM0320] or ompF [STM0999] or ompN [STM1473] or ompC [STM2267] | -